A KEGG organism pathway
Organism: Cutibacterium acnes hdn-1 (Prokaryotes > Bacteria > Actinomycetota > Cutibacterium)
Projected from a reference pathway through KEGG orthologs, so not all of it need apply to this organism.
Only part of this genome's gene assignments is listed here.

## Reaction sequence 1
1. ADP => dADP. dADP + Thioredoxin disulfide + H2O <=> Thioredoxin + ADP (R02017, EC 1.17.4.1). Catalysed by ribonucleoside-diphosphate reductase alpha chain: TIA1EST1_05040, TIA1EST1_10375; ribonucleoside-diphosphate reductase beta chain: TIA1EST1_10380.
2. dADP <=> dATP. ATP + dADP <=> ADP + dATP (R01137, EC 2.7.4.6). Catalysed by nucleoside-diphosphate kinase: TIA1EST1_04105.
3. New starting compound: GDP => dGDP. dGDP + Thioredoxin disulfide + H2O <=> GDP + Thioredoxin (R02019, EC 1.17.4.1). Catalysed by ribonucleoside-diphosphate reductase alpha chain: TIA1EST1_05040, TIA1EST1_10375; ribonucleoside-diphosphate reductase beta chain: TIA1EST1_10380.
4. dGDP <=> dGTP. ATP + dGDP <=> ADP + dGTP (R01857, EC 2.7.4.6). Catalysed by nucleoside-diphosphate kinase: TIA1EST1_04105.
5. New starting compound: CDP => dCDP. dCDP + Thioredoxin disulfide + H2O <=> Thioredoxin + CDP (R02024, EC 1.17.4.1). Catalysed by ribonucleoside-diphosphate reductase alpha chain: TIA1EST1_05040, TIA1EST1_10375; ribonucleoside-diphosphate reductase beta chain: TIA1EST1_10380.
6. dCDP <=> dCTP. ATP + dCDP <=> ADP + dCTP (R02326, EC 2.7.4.6). Catalysed by nucleoside-diphosphate kinase: TIA1EST1_04105.
7. New starting compound: UDP <=> dUDP. dUDP + Thioredoxin disulfide + H2O <=> Thioredoxin + UDP (R02018, EC 1.17.4.1). Catalysed by ribonucleoside-diphosphate reductase alpha chain: TIA1EST1_05040, TIA1EST1_10375; ribonucleoside-diphosphate reductase beta chain: TIA1EST1_10380.
8. dUDP <=> dUTP. ATP + dUDP <=> ADP + dUTP (R02331, EC 2.7.4.6). Catalysed by nucleoside-diphosphate kinase: TIA1EST1_04105.

## Reaction sequence 2
1. UDP <=> dUDP. Reaction R02018 (TIA1EST1_05040, TIA1EST1_10375, TIA1EST1_10380), as in step 7 of reaction sequence 1.
2. dUDP <=> dUTP. Reaction R02331 (TIA1EST1_04105), as in step 8 of reaction sequence 1.
3. dUTP => dUMP. dUTP + H2O <=> dUMP + Diphosphate (R02100, EC 3.6.1.23). Catalysed by dUTP diphosphatase: TIA1EST1_05175.
4. dUMP => dTMP. dUMP + 5,10-Methylenetetrahydrofolate <=> Dihydrofolate + dTMP (R02101, EC 2.1.1.45). Catalysed by thymidylate synthase: TIA1EST1_08245.
5. dTMP => dTDP. ATP + dTMP <=> ADP + dTDP (R02094, EC 2.7.4.9). Catalysed by dTMP kinase: TIA1EST1_01245.
6. dTDP <=> dTTP. ATP + dTDP <=> ADP + dTTP (R02093, EC 2.7.4.6). Catalysed by nucleoside-diphosphate kinase: TIA1EST1_04105.

## Reaction sequence 3
1. IMP => Xanthosine 5'-phosphate. IMP + NAD+ + H2O <=> Xanthosine 5'-phosphate + NADH + H+ (R01130, EC 1.1.1.205). Catalysed by IMP dehydrogenase: TIA1EST1_08720, TIA1EST1_08725.
2. Xanthosine 5'-phosphate => GMP. ATP + Xanthosine 5'-phosphate + Ammonia <=> AMP + Diphosphate + GMP (R01230, EC 6.3.5.2). Catalysed by GMP synthase (glutamine-hydrolysing): guaA (TIA1EST1_08710). Alternatively: ATP + Xanthosine 5'-phosphate + L-Glutamine + H2O <=> AMP + Diphosphate + GMP + L-Glutamate (R01231, EC 6.3.5.2). Catalysed by GMP synthase (glutamine-hydrolysing): guaA.
3. GMP <=> GDP. ATP + GMP <=> ADP + GDP (R00332, EC 2.7.4.8). Catalysed by guanylate kinase: TIA1EST1_05875.
4. GDP <=> GTP. ATP + GDP <=> ADP + GTP (R00330, EC 2.7.4.6). Catalysed by nucleoside-diphosphate kinase: TIA1EST1_04105.

## Reaction sequence 4
1. UMP <=> UDP. ATP + UMP <=> ADP + UDP (R00158, EC 2.7.4.22). Catalysed by uridylate kinase: TIA1EST1_07620.
2. UDP <=> UTP. ATP + UDP <=> ADP + UTP (R00156, EC 2.7.4.6). Catalysed by nucleoside-diphosphate kinase: TIA1EST1_04105.
3. UTP => CTP. ATP + UTP + Ammonia <=> ADP + Orthophosphate + CTP (R00571, EC 6.3.4.2). Catalysed by CTP synthase: TIA1EST1_06930. Alternatively: ATP + UTP + L-Glutamine + H2O <=> ADP + Orthophosphate + CTP + L-Glutamate (R00573, EC 6.3.4.2). Catalysed by CTP synthase: TIA1EST1_06930.
4. CTP <=> CDP. ATP + CDP <=> ADP + CTP (R00570, EC 2.7.4.6). Catalysed by nucleoside-diphosphate kinase: TIA1EST1_04105.

## Reaction sequence 5
1. IMP => N6-(1,2-Dicarboxyethyl)-AMP. GTP + IMP + L-Aspartate <=> GDP + Orthophosphate + N6-(1,2-Dicarboxyethyl)-AMP (R01135, EC 6.3.4.4). Catalysed by adenylosuccinate synthase: TIA1EST1_09845.
2. N6-(1,2-Dicarboxyethyl)-AMP => AMP. N6-(1,2-Dicarboxyethyl)-AMP <=> Fumarate + AMP (R01083, EC 4.3.2.2). Catalysed by adenylosuccinate lyase: TIA1EST1_09835.
3. AMP <=> ADP. ATP + AMP <=> 2 ADP (R00127, EC 2.7.4.3). Catalysed by adenylate kinase: TIA1EST1_09020.
4. ADP <=> ATP. ATP + NDP <=> ADP + Nucleoside triphosphate (R00331, EC 2.7.4.6). Catalysed by nucleoside-diphosphate kinase: TIA1EST1_04105.

## Reaction sequence 6 (genes listed for only part of it)
1. AMP => IMP. Reaction R00181.
2. IMP => Inosine. IMP + H2O <=> Inosine + Orthophosphate (R01126, EC 3.1.3.5). Catalysed by 5'-nucleotidase: TIA1EST1_09635.
3. From the substrate of step 1: AMP => Adenosine. AMP + H2O <=> Adenosine + Orthophosphate (R00183, EC 3.1.3.5). Catalysed by 5'-nucleotidase: TIA1EST1_09635.
4. Adenosine => Inosine. Adenosine + H2O <=> Inosine + Ammonia (R01560, EC 3.5.4.4). Catalysed by adenosine deaminase: TIA1EST1_11210; purine-nucleoside/S-methyl-5'-thioadenosine phosphorylase / adenosine deaminase: TIA1EST1_03850.
5. Inosine <=> Hypoxanthine. Inosine + Orthophosphate <=> Hypoxanthine + alpha-D-Ribose 1-phosphate (R01863, EC 2.4.2.1). Catalysed by purine-nucleoside phosphorylase: TIA1EST1_08500; purine-nucleoside/S-methyl-5'-thioadenosine phosphorylase / adenosine deaminase: TIA1EST1_03850.
6. Hypoxanthine => Xanthine. Reaction R01768 or R01769.
7. Xanthine => Urate. Reaction R02103 or R02107.

## Reaction sequence 7 (genes listed for only part of it)
1. GMP => Guanosine. GMP + H2O <=> Guanosine + Orthophosphate (R01227, EC 3.1.3.5). Catalysed by 5'-nucleotidase: TIA1EST1_09635.
2. Guanosine <=> Guanine. Guanosine + Orthophosphate <=> Guanine + alpha-D-Ribose 1-phosphate (R02147, EC 2.4.2.1). Catalysed by purine-nucleoside phosphorylase: TIA1EST1_08500; purine-nucleoside/S-methyl-5'-thioadenosine phosphorylase / adenosine deaminase: TIA1EST1_03850.
3. Guanine => Xanthine. Reaction R01676.
4. Xanthine => Urate. Reaction R02103 or R02107.

## Further reactions
  Adenine <=> AMP. AMP + Diphosphate <=> Adenine + 5-Phospho-alpha-D-ribose 1-diphosphate (R00190, EC 2.4.2.7). Catalysed by adenine phosphoribosyltransferase: TIA1EST1_05740.
  Hypoxanthine => IMP. IMP + Diphosphate <=> Hypoxanthine + 5-Phospho-alpha-D-ribose 1-diphosphate (R01132, EC 2.4.2.8). Catalysed by hypoxanthine phosphoribosyltransferase: TIA1EST1_01325.
  GMP => IMP. IMP + Ammonia + NADP+ <=> GMP + NADPH + H+ (R01134, EC 1.7.1.7). Catalysed by GMP reductase: TIA1EST1_03575.
  dGTP => Deoxyguanosine. dGTP + H2O <=> Deoxyguanosine + Triphosphate (R01856, EC 3.1.5.1). Catalysed by dGTPase: TIA1EST1_04690.
  dGMP => Deoxyguanosine. dGMP + H2O <=> Deoxyguanosine + Orthophosphate (R01968, EC 3.1.3.5). Catalysed by 5'-nucleotidase: TIA1EST1_09635.
  Deoxyguanosine <=> Guanine. Deoxyguanosine + Orthophosphate <=> Guanine + 2-Deoxy-D-ribose 1-phosphate (R01969, EC 2.4.2.1). Catalysed by purine-nucleoside phosphorylase: TIA1EST1_08500.
  Guanine => GMP. GMP + Diphosphate <=> Guanine + 5-Phospho-alpha-D-ribose 1-diphosphate (R01229, EC 2.4.2.8). Catalysed by hypoxanthine phosphoribosyltransferase: TIA1EST1_01325.
  dGMP <=> dGDP. ATP + dGMP <=> ADP + dGDP (R02090, EC 2.7.4.8). Catalysed by guanylate kinase: TIA1EST1_05875.
  Uracil => UMP. UMP + Diphosphate <=> Uracil + 5-Phospho-alpha-D-ribose 1-diphosphate (R00966, EC 2.4.2.9). Catalysed by uracil phosphoribosyltransferase: TIA1EST1_10730; pyrimidine operon attenuation protein / uracil phosphoribosyltransferase: TIA1EST1_04890.
  UMP => Uridine. UMP + H2O <=> Uridine + Orthophosphate (R00963, EC 3.1.3.5). Catalysed by 5'-nucleotidase: TIA1EST1_09635.
  Uridine => UMP. ATP + Uridine <=> ADP + UMP (R00964, EC 2.7.1.48). Catalysed by uridine kinase: TIA1EST1_08515.
  Uridine => UMP. GTP + Uridine <=> GDP + UMP (R00968, EC 2.7.1.48). Catalysed by uridine kinase: TIA1EST1_08515.
  CMP => Cytidine. CMP + H2O <=> Cytidine + Orthophosphate (R00511, EC 3.1.3.5). Catalysed by 5'-nucleotidase: TIA1EST1_09635.
  Cytidine => CMP. ATP + Cytidine <=> ADP + CMP (R00513, EC 2.7.1.48). Catalysed by uridine kinase: TIA1EST1_08515.
  CMP <=> CDP. ATP + CMP <=> ADP + CDP (R00512, EC 2.7.4.25). Catalysed by CMP/dCMP kinase: TIA1EST1_05970.
  Cytidine => CMP. GTP + Cytidine <=> GDP + CMP (R00517, EC 2.7.1.48). Catalysed by uridine kinase: TIA1EST1_08515.
  Cytidine => Uridine. Cytidine + H2O <=> Uridine + Ammonia (R01878, EC 3.5.4.5). Catalysed by cytidine deaminase: TIA1EST1_08540.
  dCMP => dUMP. dCMP + H2O <=> dUMP + Ammonia (R01663, EC 3.5.4.12). Catalysed by dCMP deaminase: TIA1EST1_09615.
  dUMP => dUDP. ATP + dUMP <=> ADP + dUDP (R02098, EC 2.7.4.9). Catalysed by dTMP kinase: TIA1EST1_01245.
  dUMP => Deoxyuridine. dUMP + H2O <=> Deoxyuridine + Orthophosphate (R02102, EC 3.1.3.5). Catalysed by 5'-nucleotidase: TIA1EST1_09635.
  Deoxyuridine => dUMP. ATP + Deoxyuridine <=> ADP + dUMP (R02099, EC 2.7.1.21). Catalysed by thymidine kinase: TIA1EST1_05150.
  dCMP => Deoxycytidine. dCMP + H2O <=> Deoxycytidine + Orthophosphate (R01664, EC 3.1.3.5). Catalysed by 5'-nucleotidase: TIA1EST1_09635.
  dCMP <=> dCDP. ATP + dCMP <=> ADP + dCDP (R01665, EC 2.7.4.25). Catalysed by CMP/dCMP kinase: TIA1EST1_05970.
  Deoxycytidine => Deoxyuridine. Deoxycytidine + H2O <=> Deoxyuridine + Ammonia (R02485, EC 3.5.4.5). Catalysed by cytidine deaminase: TIA1EST1_08540.
  dTMP => Thymidine. dTMP + H2O <=> Thymidine + Orthophosphate (R01569, EC 3.1.3.5). Catalysed by 5'-nucleotidase: TIA1EST1_09635.
  Thymidine => dTMP. ATP + Thymidine <=> ADP + dTMP (R01567, EC 2.7.1.21). Catalysed by thymidine kinase: TIA1EST1_05150.
  Thymidine <=> Thymine. Thymidine + Orthophosphate <=> Thymine + 2-Deoxy-D-ribose 1-phosphate (R01570, EC 2.4.2.4). Catalysed by thymidine phosphorylase: TIA1EST1_06820.
  Inosine => Hypoxanthine. Inosine + H2O <=> Hypoxanthine + D-Ribose (R01770, EC 3.2.2.1). Catalysed by purine nucleosidase: TIA1EST1_10165.
  Adenosine => Adenine. Adenosine + H2O <=> Adenine + D-Ribose (R01245, EC 3.2.2.1). Catalysed by purine nucleosidase: TIA1EST1_10165.
  Adenosine <=> Adenine. Adenosine + Orthophosphate <=> Adenine + alpha-D-Ribose 1-phosphate (R01561, EC 2.4.2.1). Catalysed by purine-nucleoside phosphorylase: TIA1EST1_08500; purine-nucleoside/S-methyl-5'-thioadenosine phosphorylase / adenosine deaminase: TIA1EST1_03850.
  Xanthine => Xanthosine 5'-phosphate. Xanthosine 5'-phosphate + Diphosphate <=> Xanthine + 5-Phospho-alpha-D-ribose 1-diphosphate (R02142, EC 2.4.2.8). Catalysed by hypoxanthine phosphoribosyltransferase: TIA1EST1_01325.
  Xanthosine 5'-phosphate => Xanthosine. Xanthosine 5'-phosphate + H2O <=> Xanthosine + Orthophosphate (R02719, EC 3.1.3.5). Catalysed by 5'-nucleotidase: TIA1EST1_09635.
  Xanthosine => Xanthine. Xanthosine + H2O <=> Xanthine + D-Ribose (R02143, EC 3.2.2.1). Catalysed by purine nucleosidase: TIA1EST1_10165.
  Xanthosine <=> Xanthine. Xanthosine + Orthophosphate <=> Xanthine + alpha-D-Ribose 1-phosphate (R02297, EC 2.4.2.1). Catalysed by purine-nucleoside phosphorylase: TIA1EST1_08500.
  ATP => dATP. ATP + Formate <=> dATP + CO2 + H2O (R11634, EC 1.1.98.6). Catalysed by ribonucleoside-triphosphate reductase (formate): TIA1EST1_10470.
  GTP => dGTP. GTP + Formate <=> dGTP + CO2 + H2O (R11633, EC 1.1.98.6). Catalysed by ribonucleoside-triphosphate reductase (formate): TIA1EST1_10470.
  UTP => dUTP. UTP + Formate <=> dUTP + CO2 + H2O (R11635, EC 1.1.98.6). Catalysed by ribonucleoside-triphosphate reductase (formate): TIA1EST1_10470.
  CTP => dCTP. CTP + Formate <=> dCTP + CO2 + H2O (R11636, EC 1.1.98.6). Catalysed by ribonucleoside-triphosphate reductase (formate): TIA1EST1_10470.
  Guanosine => Guanine. Guanosine + H2O <=> Guanine + D-Ribose (R01677, EC 3.2.2.1). Catalysed by purine nucleosidase: TIA1EST1_10165.
  XTP => Xanthosine 5'-phosphate. XTP + H2O <=> Xanthosine 5'-phosphate + Diphosphate (R02720, EC 3.6.1.66). Catalysed by XTP/dITP diphosphohydrolase: TIA1EST1_08250.
  dIDP <=> dITP. ATP + dIDP <=> ADP + dITP (R03530, EC 2.7.4.6). Catalysed by nucleoside-diphosphate kinase: TIA1EST1_04105.
  dITP => 2'-Deoxyinosine 5'-phosphate. dITP + H2O <=> 2'-Deoxyinosine 5'-phosphate + Diphosphate (R03531, EC 3.6.1.66). Catalysed by XTP/dITP diphosphohydrolase: TIA1EST1_08250.
  2'-Deoxyinosine 5'-phosphate => Deoxyinosine. 2'-Deoxyinosine 5'-phosphate + H2O <=> Deoxyinosine + Orthophosphate (R12958, EC 3.1.3.5). Catalysed by 5'-nucleotidase: TIA1EST1_09635.
  Deoxyinosine <=> Hypoxanthine. Deoxyinosine + Orthophosphate <=> Hypoxanthine + 2-Deoxy-D-ribose 1-phosphate (R02748, EC 2.4.2.1). Catalysed by purine-nucleoside phosphorylase: TIA1EST1_08500.
  IDP <=> ITP. ATP + IDP <=> ADP + ITP (R00722, EC 2.7.4.6). Catalysed by nucleoside-diphosphate kinase: TIA1EST1_04105.
  dAMP <=> dADP. ATP + dAMP <=> ADP + dADP (R01547, EC 2.7.4.3). Catalysed by adenylate kinase: TIA1EST1_09020.
  dAMP => Deoxyadenosine. dAMP + H2O <=> Deoxyadenosine + Orthophosphate (R02088, EC 3.1.3.5). Catalysed by 5'-nucleotidase: TIA1EST1_09635.
  Deoxyadenosine => Deoxyinosine. Deoxyadenosine + H2O <=> Deoxyinosine + Ammonia (R02556, EC 3.5.4.4). Catalysed by adenosine deaminase: TIA1EST1_11210.
  Deoxyadenosine <=> Adenine. Deoxyadenosine + Orthophosphate <=> Adenine + 2-Deoxy-D-ribose 1-phosphate (R02557, EC 2.4.2.1). Catalysed by purine-nucleoside phosphorylase: TIA1EST1_08500.

Name of this pathway: Nucleotide metabolism - Cutibacterium acnes hdn-1
KEGG pathway pacn01232
Class: Pathway map

## Modules complete in this genome
  Adenine ribonucleotide biosynthesis, IMP => ADP,ATP (M00049)
  Guanine ribonucleotide biosynthesis, IMP => GDP,GTP (M00050)
  Pyrimidine ribonucleotide biosynthesis, UMP => UDP/UTP,CDP/CTP (M00052)
  Deoxyribonucleotide biosynthesis, ADP/GDP/CDP/UDP => dATP/dGTP/dCTP/dUTP (M00053)
  Pyrimidine deoxyribonucleotide biosynthesis, UDP => dTTP (M00938)
